beta-Alanine metabolism in Acinetobacter baumannii strain 470.2675
Subsystem of iCN718 strain model 470.2675, a genome-scale metabolic model of Acinetobacter baumannii strain 470.2675. It holds 5 reactions and 7 genes.

1. Beta-Aminopropion aldehyde NAD+ oxidoreductase
   Beta-Aminopropion aldehyde + H2O + NAD+ → Beta-Alanine + 2 H+ + NADH  (cytosol)
   Genes: ABAYE1028 or ABAYE1460 or ABAYE2333 or ABAYE2837

2. B alanine pyruvate aminotransferase, EC 2.6.1.18
   Beta-Alanine + Pyruvate ⇌ L-Alanine + Malonate semialdehyde  (cytosol)
   Genes: ABAYE1295

3. ALAB
   2-Oxoglutarate + Beta-Alanine ⇌ L-Glutamate + All-trans-Octaprenyl diphosphate  (cytosol)

4. Aspartate 1-decarboxylase, EC 4.1.1.11, 4.1.1.15
   L-Aspartate + H+ → Beta-Alanine + CO2  (cytosol)
   Genes: ABAYE2984

5. CAO
   1 3 Diaminopropane + O2 ⇌ 3 Aminopropanal + Hydrogen peroxide + Ammonium  (cytosol)
   Genes: tynA [ABAYE1710]